Nitrogen cycle - Bradyrhizobium genosp. A
KEGG pathway bgea01310
Organism: Bradyrhizobium genosp. A (Prokaryotes > Bacteria > Alphaproteobacteria > Bradyrhizobium)
Derived from the reference map by orthology, which does not show that the pathway is active here.
Only part of this genome's gene assignments is listed here.
Class: Pathway map

Reactions:
Nitrogen => Ammonia. 16 ATP + Nitrogen + 8 Reduced ferredoxin + 8 H+ + 16 H2O <=> 16 Orthophosphate + 16 ADP + 8 Oxidized ferredoxin + 2 Ammonia + Hydrogen (R05185, EC 1.18.6.1). Catalysed by nitrogenase molybdenum-iron protein alpha chain: nifD (ACP2YP_34575); nitrogenase iron protein NifH: nifH (ACP2YP_34435).
